Pathway: Degradation of aromatic compounds - Erysipelothrix enhydrae
KEGG pathway eeh01220
Organism: Erysipelothrix enhydrae (Prokaryotes > Bacteria > other Bacillota > Erysipelothrix)
Genes are placed on KEGG's reference pathway by orthology. The organism may not use every step.
Only part of this genome's gene assignments is listed here.
Class: Pathway map

## Reactions
Catechol => 2-Hydroxymuconate semialdehyde. Catechol + Oxygen <=> 2-Hydroxymuconate semialdehyde (R00816, EC 1.13.11.2). Catalysed by catechol 2,3-dioxygenase: LLS04_03435.
Acetaldehyde => Acetyl-CoA. Acetaldehyde + CoA + NAD+ <=> Acetyl-CoA + NADH + H+ (R00228, EC 1.2.1.10). Catalysed by acetaldehyde dehydrogenase / alcohol dehydrogenase: adhE (LLS04_01520).
4-Methylcatechol => 2-Hydroxy-5-methyl-cis,cis-muconic semialdehyde. 4-Methylcatechol + Oxygen <=> 2-Hydroxy-5-methyl-cis,cis-muconic semialdehyde (R05295, EC 1.13.11.2). Catalysed by catechol 2,3-dioxygenase: LLS04_03435.
2,3-Dihydroxytoluene => 2-Hydroxy-6-keto-2,4-heptadienoate. 2,3-Dihydroxytoluene + Oxygen <=> 2-Hydroxy-6-keto-2,4-heptadienoate (R04089, EC 1.13.11.2). Catalysed by catechol 2,3-dioxygenase: LLS04_03435.
3-Vinylcatechol => 2-Hydroxy-6-oxoocta-2,4,7-trienoate. 3-Vinylcatechol + Oxygen <=> 2-Hydroxy-6-oxoocta-2,4,7-trienoate (R05404, EC 1.13.11.2). Catalysed by catechol 2,3-dioxygenase: LLS04_03435.
1-Hydroxymethylnaphthalene => 1-Naphthaldehyde. 1-Hydroxymethylnaphthalene + NAD+ <=> 1-Naphthaldehyde + NADH + H+ (R06917, EC 1.1.1.1). Catalysed by acetaldehyde dehydrogenase / alcohol dehydrogenase: adhE.
(2-Naphthyl)methanol => 2-Naphthaldehyde. (2-Naphthyl)methanol + NAD+ <=> 2-Naphthaldehyde + NADH + H+ (R06927, EC 1.1.1.1). Catalysed by acetaldehyde dehydrogenase / alcohol dehydrogenase: adhE.
